One subsystem of Model Exported from COBRA Toolbox (beggi9/ElAA4), a genome-scale metabolic model of an organism or community that the file does not name: 37 reactions and 36 genes.

- ATP + AMP ⇌ 2 ADP in the cytoplasm. Adenylate kinase (EC 2.7.4.3), encoded by COBRAProtein140. Rhea 12975, 12973; KEGG R00127; MetaNetX MNXR95450.
- GTP + AMP ⇌ ADP + GDP in the cytoplasm. Adentylate kinase (GTP) (EC 2.7.4.10, 2.7.4.4), encoded by COBRAProtein140. Rhea 29865, 29863; MetaNetX MNXR95452.
- ITP + AMP ⇌ ADP + IDP in the cytoplasm. Adentylate kinase (ITP), encoded by COBRAProtein140. Rhea 29868, 29870; MetaNetX MNXR95453.
- H+ + 2 ATP → Diphosphate + P1,P4-Bis(5'-adenosyl) tetraphosphate in the cytoplasm. Ap4A synthetase (EC 2.7.7), encoded by COBRAProtein266. Rhea 34936, 34935; MetaNetX MNXR95858.
- H2O + P1,P4-Bis(5'-adenosyl) tetraphosphate → 2 H+ + 2 ADP in the cytoplasm. Ap4A hydrolase (EC 3.6.1.41), encoded by COBRAProtein265. Rhea 24254, 24253; KEGG R00125; MetaNetX MNXR95856.
- ATP + CMP ⇌ ADP + CDP in the cytoplasm. Cytidylate kinase (CMP) (EC 2.7.4.25, 2.7.4.14), encoded by COBRAProtein463. Rhea 11603, 11601; KEGG R00512; MetaNetX MNXR97047.
- ATP + CDP ⇌ ADP + CTP in the cytoplasm. Nucleoside-diphosphate kinase (ATP:CDP) (EC 2.7.4.6), encoded by COBRAProtein973 or COBRAProtein140. Rhea 25240, 25239; KEGG R00570; MetaNetX MNXR101936.
- CDP + Glutaredoxin (reduced) → H2O + Glutaredoxin (oxidized) + DCDP in the cytoplasm. Ribonucleoside-diphosphate reductase (CDP) (glutaredoxin), encoded by (COBRAProtein731 and COBRAProtein1157 and COBRAProtein1158) or (COBRAProtein732 and COBRAProtein1157 and COBRAProtein1158) or (COBRAProtein730 and COBRAProtein1157 and COBRAProtein1158). MetaNetX MNXR104065.
- ATP + DCDP ⇌ ADP + DCTP in the cytoplasm. Nucleoside-diphosphate kinase (ATP:dCDP) (EC 2.7.4.6), encoded by COBRAProtein140 or COBRAProtein973. Rhea 27678, 27681; KEGG R02326; MetaNetX MNXR101939.
- ATP + GMP ⇌ ADP + GDP in the cytoplasm. Guanylate kinase (GMP:ATP) (EC 2.7.4.8), encoded by COBRAProtein482. Rhea 20783, 20782; KEGG R00332; MetaNetX MNXR100144.
- ATP + GDP ⇌ ADP + GTP in the cytoplasm. Nucleoside-diphosphate kinase (ATP:GDP) (EC 2.7.4.6), encoded by COBRAProtein140 or COBRAProtein973. Rhea 27689, 27686; KEGG R00330; MetaNetX MNXR96119.
- ATP + UDP ⇌ ADP + UTP in the cytoplasm. Nucleoside-diphosphate kinase (ATP:UDP) (EC 2.7.4.6), encoded by COBRAProtein140 or COBRAProtein973. Rhea 25101, 25098; KEGG R00156; MetaNetX MNXR101935.
- H+ + ATP + Nicotinate D-ribonucleotide ⇌ Diphosphate + Deamino-NAD+ in the cytoplasm. Nicotinate-nucleotide adenylyltransferase (EC 2.7.7.18, 2.7.7.1), encoded by COBRAProtein977. Rhea 22863, 22861; KEGG R03005; MetaNetX MNXR101978.
- H2O + AMP → Phosphate + Adenosine in the cytoplasm. 5'-nucleotidase (AMP) (EC 3.1.3.5), encoded by COBRAProtein996 or COBRAProtein994 or COBRAProtein999 or COBRAProtein646. Rhea 29376, 29378; KEGG R00183; MetaNetX MNXR102037.
- ATP + Adenosine → H+ + ADP + AMP in the cytoplasm. Adenosine kinase (EC 2.7.1.74, 2.7.1.20), encoded by COBRAProtein140. Rhea 20827, 20824; KEGG R00185; MetaNetX MNXR95456.
- Phosphate + Adenosine ⇌ Adenine + Alpha-D-Ribose 1-phosphate in the cytoplasm. Purine-nucleoside phosphorylase (Adenosine) (EC 2.4.2.1), encoded by COBRAProtein538. Rhea 27644, 27645; KEGG R01561; MetaNetX MNXR103343.
- 5-Phospho-alpha-D-ribose 1-diphosphate + Adenine → Diphosphate + AMP in the cytoplasm. Adenine phosphoribosyltransferase (EC 2.4.2.8, 2.4.2.7), encoded by COBRAProtein157. Rhea 16610, 16612; KEGG R00190; MetaNetX MNXR95482.
- H2O + ITP → H+ + Phosphate + IDP in the cytoplasm. Nucleoside-triphosphatase (ITP) (EC 3.6.1.5), encoded by COBRAProtein1000 or COBRAProtein1001. Rhea 28331, 28332; KEGG R00719; MetaNetX MNXR100892.
- H2O + GTP → H+ + Phosphate + GDP in the cytoplasm. Nucleoside-triphosphatase (GTP) (EC 3.6.1.5, 3.6.5.5, 3.6.1.15, 3.6.5.3, 3.6.5.1, 3.6.5.2, 3.6.5.6, 3.6.5.4), encoded by COBRAProtein1000 or COBRAProtein1002 or COBRAProtein1005 or COBRAProtein1006 or COBRAProtein1004 or COBRAProtein1003. Rhea 19669, 19671; KEGG R00335; MetaNetX MNXR102043.
- H2O + ITP → H+ + Diphosphate + IMP in the cytoplasm. Nucleoside triphosphate pyrophosphorylase (itp) (EC 3.6.1.8, 3.6.1.-, 3.6.1.9), encoded by COBRAProtein1008. Rhea 29399, 29402; KEGG R00720; MetaNetX MNXR102056.
- ADP + Glutaredoxin (reduced) → H2O + Glutaredoxin (oxidized) + DADP in the cytoplasm. Ribonucleoside-diphosphate reductase (ADP) (glutaredoxin), encoded by (COBRAProtein732 and COBRAProtein1157 and COBRAProtein1158) or (COBRAProtein731 and COBRAProtein1157 and COBRAProtein1158) or (COBRAProtein730 and COBRAProtein1157 and COBRAProtein1158). MetaNetX MNXR104061.
- ATP + DAMP ⇌ ADP + DADP in the cytoplasm. Deoxyadenylate kinase (EC 2.7.4.11, 2.7.4.13, 2.7.4.3), encoded by COBRAProtein140. Rhea 23100, 23103; KEGG R01547; MetaNetX MNXR96117.
- ATP + DADP ⇌ ADP + DATP in the cytoplasm. Nucleoside-diphosphate kinase (ATP:dADP) (EC 2.7.4.6), encoded by COBRAProtein140 or COBRAProtein973. Rhea 27675, 27674; KEGG R01137; MetaNetX MNXR101940.
- H2O + DATP → H+ + Diphosphate + DAMP in the cytoplasm. Nucleoside triphosphate pyrophosphorylase (datp) (EC 3.6.1.19, 3.6.1.9), encoded by COBRAProtein521 or COBRAProtein1007. Rhea 28336, 28337; MetaNetX MNXR97173.
- GDP + Glutaredoxin (reduced) → H2O + Glutaredoxin (oxidized) + DGDP in the cytoplasm. Ribonucleoside-diphosphate reductase (GDP) (glutaredoxin), encoded by (COBRAProtein731 and COBRAProtein1157 and COBRAProtein1158) or (COBRAProtein730 and COBRAProtein1157 and COBRAProtein1158) or (COBRAProtein732 and COBRAProtein1157 and COBRAProtein1158). MetaNetX MNXR104063.
- ATP + DGDP ⇌ ADP + DGTP in the cytoplasm. Nucleoside-diphosphate kinase (ATP:dGDP) (EC 2.7.4.6), encoded by COBRAProtein140 or COBRAProtein973. Rhea 27692, 27690; KEGG R01857; MetaNetX MNXR96118.
- UDP + Glutaredoxin (reduced) → H2O + Glutaredoxin (oxidized) + DUDP in the cytoplasm. Ribonucleoside-diphosphate reductase (UDP) (glutaredoxin), encoded by (COBRAProtein731 and COBRAProtein1157 and COBRAProtein1158) or (COBRAProtein732 and COBRAProtein1157 and COBRAProtein1158) or (COBRAProtein730 and COBRAProtein1157 and COBRAProtein1158). MetaNetX MNXR104067.
- ATP + DUDP ⇌ ADP + DUTP in the cytoplasm. Nucleoside-diphosphate kinase (ATP:dUDP) (EC 2.7.4.6), encoded by COBRAProtein140 or COBRAProtein973. Rhea 28584, 28583; KEGG R02331; MetaNetX MNXR101938.
- H2O + DUTP → H+ + Diphosphate + DUMP in the cytoplasm. DUTP diphosphatase (EC 3.6.1.-, 3.6.1.23, 3.6.1.9), encoded by COBRAProtein540 or COBRAProtein541. Rhea 10251, 10249; KEGG R02100; MetaNetX MNXR97822.
- H2O + DUMP → Phosphate + Deoxyuridine in the cytoplasm. 5'-nucleotidase (dUMP) (EC 3.1.3.5, 3.1.3.89), encoded by COBRAProtein996 or COBRAProtein995 or COBRAProtein997 or COBRAProtein994. Rhea 29358, 29355; KEGG R02102; MetaNetX MNXR102028.
- ATP + Deoxyuridine → H+ + ADP + DUMP in the cytoplasm. Deoxyuridine kinase (ATP:Deoxyuridine) (EC 2.7.1.145, 2.7.1.21), encoded by COBRAProtein537. Rhea 28209, 28206; KEGG R02099; MetaNetX MNXR97817.
- 5,10-Methylenetetrahydrofolate + DUMP → DTMP + 7,8-Dihydrofolate in the cytoplasm. Thymidylate synthase (EC 2.1.1.45), encoded by COBRAProtein1250. Rhea 12106, 12104; KEGG R02101; MetaNetX MNXR104889.
- ATP + DTMP ⇌ ADP + DTDP in the cytoplasm. DTMP kinase (EC 2.7.4.13, 2.7.4.12, 2.7.4.9), encoded by COBRAProtein536. Rhea 13520, 13518; KEGG R02094; MetaNetX MNXR97804.
- ATP + DTDP ⇌ ADP + DTTP in the cytoplasm. Nucleoside-diphosphate kinase (ATP:dTDP) (EC 2.7.4.6), encoded by COBRAProtein140 or COBRAProtein973. Rhea 27682, 27684; KEGG R02093; MetaNetX MNXR101937.
- H2O + DTMP → Phosphate + Thymidine in the cytoplasm. 5'-nucleotidase (dTMP) (EC 3.1.3.35, 3.1.3.89, 3.1.3.5), encoded by COBRAProtein996 or COBRAProtein995 or COBRAProtein997 or COBRAProtein994. Rhea 11081, 11083; KEGG R01569; MetaNetX MNXR102035.
- ATP + Thymidine → H+ + ADP + DTMP in the cytoplasm. Thymidine kinase (ATP:thymidine) (EC 2.7.1.145, 2.7.1.21), encoded by COBRAProtein537. Rhea 19130, 19132; KEGG R01567; MetaNetX MNXR104885.
- ATP + UMP ⇌ ADP + UDP in the cytoplasm. UMP kinase (EC 2.7.4.4, 2.7.4.22, 2.7.4.14), encoded by COBRAProtein463 or COBRAProtein1293. Rhea 24400, 24402; KEGG R00158; MetaNetX MNXR105118.

Genes: COBRAProtein140, COBRAProtein157, COBRAProtein265, COBRAProtein266, COBRAProtein463, COBRAProtein536, COBRAProtein537, COBRAProtein540, COBRAProtein541, COBRAProtein482, COBRAProtein973, COBRAProtein977, COBRAProtein996, COBRAProtein995, COBRAProtein997, COBRAProtein994, COBRAProtein999, COBRAProtein646, COBRAProtein1000, COBRAProtein1001, COBRAProtein1002, COBRAProtein1005, COBRAProtein1006, COBRAProtein1004, COBRAProtein1003, COBRAProtein521, COBRAProtein1007, COBRAProtein1008, COBRAProtein538, COBRAProtein732, COBRAProtein1157, COBRAProtein1158, COBRAProtein731, COBRAProtein730, COBRAProtein1250, COBRAProtein1293

Subsystem: Nucleotide Salvage Pathway